KBase model GCF_000266945.1: genome-scale metabolic model of Desulfomonile tiedjei DSM 6799

The model has 1071 reactions, 1040 metabolites and 997 genes. Metabolites by compartment: cytosol 957, extracellular space 83.
The model file names no subsystems; reactions are grouped by the subsystem or pathway that their identifiers have in BiGG, VMH, KEGG or MetaCyc, so a group may be only a fragment of its pathway.

Subsystems (reactions, genes):
- Reactions with no subsystem: 216, 234
- Exchange and demand reactions: 86, 0
- Purine metabolism: 51, 68
- Transport: 51, 57
- Glycerophospholipid metabolism: 44, 8
- Pyrimidine metabolism: 31, 26
- Porphyrin and chlorophyll metabolism: 31, 24
- Transport, Inner Membrane: 31, 102
- Fatty acid biosynthesis: 28, 42
- Arginine and proline metabolism: 24, 20
- Glycine, serine and threonine metabolism: 20, 26
- Valine, leucine and isoleucine degradation: 19, 39
- Phenylalanine, tyrosine and tryptophan biosynthesis: 19, 17
- Fatty acid elongation: 18, 28
- Lipopolysaccharide biosynthesis: 18, 8
- Alanine, aspartate and glutamate metabolism: 17, 31
- Glycolysis / Gluconeogenesis: 16, 30
- Cysteine and methionine metabolism: 14, 26
- Nicotinate and nicotinamide metabolism: 13, 9
- Oxidative Phosphorylation: 12, 34
- Terpenoid backbone biosynthesis: 12, 8
- Ubiquinone and other terpenoid-quinone biosynthesis: 12, 12
- Pantothenate and CoA biosynthesis: 11, 11
- Amino sugar and nucleotide sugar metabolism: 11, 18
- Glyoxylate and dicarboxylate metabolism: 10, 20
- Histidine metabolism: 10, 9
- Lipopolysaccharide Biosynthesis / Recycling: 10, 0
- Riboflavin metabolism: 9, 6
- Propanoate metabolism: 9, 22
- Inorganic Ion Transport and Metabolism: 8, 28
- Citrate cycle (TCA cycle): 8, 11
- Valine, leucine and isoleucine biosynthesis: 8, 7
- Lysine biosynthesis: 8, 5
- Pyruvate metabolism: 8, 14
- Pentose phosphate pathway: 8, 12
- Folate biosynthesis: 7, 13
- Peptidoglycan biosynthesis: 7, 4
- Fatty Acid Degradation: 7, 30
- Fructose and mannose metabolism: 6, 9
- Streptomycin biosynthesis: 6, 9
- Thiamine metabolism: 6, 5
- One carbon pool by folate: 6, 5
- Cofactor and Prosthetic Group Biosynthesis: 5, 8
- Alternate Carbon Metabolism: 5, 5
- Starch and sucrose metabolism: 5, 4
- Butanoate metabolism: 5, 33
- beta-Alanine metabolism: 4, 15
- Vitamin B6 metabolism: 4, 6
- Nitrogen metabolism: 4, 6
- Phenylalanine metabolism: 3, 9
- Inositol phosphate metabolism: 3, 2
- Synthesis and degradation of ketone bodies: 3, 4
- D-Glutamine and D-glutamate metabolism: 3, 2
- Biotin metabolism: 3, 4
- Benzoate degradation: 2, 6
- Pentose and glucuronate interconversions: 2, 2
- Taurine and hypotaurine metabolism: 2, 8
- Sulfur metabolism: 2, 2
- Aminobenzoate degradation: 2, 11
- Lysine degradation: 2, 13
- Tyrosine metabolism: 2, 4
- Methane metabolism: 2, 14
- Galactose metabolism: 2, 8
- Citric Acid Cycle: 2, 6
- Glutathione metabolism: 2, 3
- adenosylcobalamin biosynthesis II (aerobic): 2, 1
- D-Alanine metabolism: 2, 1
- Transport, extracellular: 2, 1
- aerobic respiration I (cytochrome c): 2, 9
- long-chain fatty acid activation: 2, 28
- Valine, leucine, and isoleucine metabolism: 2, 5
- Glycerolipid metabolism: 2, 5
- superpathway of chorismate metabolism: 2, 0
- Lipid A-core biosynthesis (E. coli K-12): 2, 0
- Biosynthesis of siderophore group nonribosomal peptides: 1, 1
- superpathway of (Kdo)2-lipid A biosynthesis: 1, 1
- Cysteine Metabolism: 1, 3
- Transport, Vacuolar: 1, 0
- Purine and Pyrimidine Biosynthesis: 1, 1
- Teichoic acid biosynthesis: 1, 1
- superpathway of phospholipid biosynthesis I (bacteria): 1, 1
- Peptidoglycan Metabolism: 1, 1
- Lipoic acid metabolism: 1, 2
- superoxide radicals degradation: 1, 1
- Polyketide sugar unit biosynthesis: 1, 1
- Oxidoreduction of electron transfer metabolites: 1, 25
- rubber biosynthesis: 1, 1
- Lipids: 1, 1
- heterolactic fermentation: 1, 1
- ATP biosynthesis: 1, 5
- acetoin degradation: 1, 4
- ophiobolin F biosynthesis: 1, 1
- enterobacterial common antigen biosynthesis: 1, 1
- Quinone Biosynthesis: 1, 1
- Selenocompound metabolism: 1, 1
- pyruvate fermentation to hexanol (engineered): 1, 1
- Carbon fixation in photosynthetic organisms: 1, 4
- L-valine degradation I: 1, 1
- Central Metabolism: 1, 14
- Carbon fixation pathways in prokaryotes: 1, 6
- Channel-type facilitator: 1, 1
- Styrene degradation: 1, 1
- Nucleotide Metabolism: 1, 1
- superpathway of histidine, purine, and pyrimidine biosynthesis: 1, 1
- Transport, Outer Membrane Porin: 1, 2
- Tryptophan metabolism: 1, 1
- pentose phosphate pathway (oxidative branch) I: 1, 1
- Fatty acid activation: 1, 28
- L-lysine biosynthesis I: 1, 0
- Toluene degradation: 1, 0
- Fatty acid synthesis: 1, 0
- Threonine and Lysine Metabolism: 1, 0

Biomass reaction GramNegativeBiomass auto biomass: 35.5403 H2O + 40.1102 ATP + 0.00309647 NAD + 0.00309647 NADP + 0.00309647 CoA + 0.00309647 FAD + 0.00309647 Pyridoxal phosphate + 0.00309647 S-Adenosyl-L-methionine + 0.219088 L-Glutamate + 0.00309647 Heme + 0.00309647 Mn2+ + 0.50987 Glycine + 0.00309647 Zn2+ + 0.427934 L-Alanine + 0.135407 GTP + 0.285438 L-Lysine + 0.200831 L-Aspartate + 0.00309647 GSH + 0.00309647 Sulfate + 0.246697 L-Arginine + 0.0841036 CTP + 0.219088 L-Glutamine + 0.179456 L-Serine + 0.00309647 TPP + 0.00309647 Cu2+ + 0.127801 L-Methionine + 0.0908319 UTP + 0.00309647 Ca2+ + 0.0472019 L-Tryptophan + 0.154519 L-Phenylalanine + 0.120677 L-Tyrosine + 0.0761465 L-Cysteine + 0.00309647 Tetrahydrofolate + 0.00309647 Cl- + 0.375389 L-Leucine + 0.0159886 dATP + 0.00309647 Putrescine + 0.0792636 L-Histidine + 0.184355 L-Proline + 0.200831 L-Asparagine + 0.00309647 Co2+ + 0.352233 L-Valine + 0.211073 L-Threonine + 0.00309647 Calomide + 0.00309647 10-Formyltetrahydrofolate + 0.00309647 K+ + 0.00309647 Riboflavin + 0.0160527 dGTP + 0.00309647 Mg + 0.00309647 Spermidine + 0.241799 L-Isoleucine + 0.00309647 5-Methyltetrahydrofolate + 0.0160527 dCTP + 0.0159886 TTP + 0.00309647 Siroheme + 0.0250106 Bactoprenyl diphosphate + 0.00309647 Fe2+ + 0.00309647 fe3 + 0.00309647 ACP + 0.00309647 2-Demethylmenaquinone 8 + 0.0250106 core oligosaccharide lipid A + 0.00309647 Menaquinone 8 + 0.010648 phosphatidylethanolamine dioctadecanoyl + 0.010648 Phosphatidylglycerol dioctadecanoyl + 0.00309647 Ubiquinone-8 + 0.0250106 Peptidoglycan polymer (n subunits) + 0.010648 Diisoheptadecanoylphosphatidylethanolamine + 0.010648 Dianteisoheptadecanoylphosphatidylethanolamine + 0.010648 Diisoheptadecanoylphosphatidylglycerol + 0.010648 Dianteisoheptadecanoylphosphatidylglycerol + 0.010648 Stearoylcardiolipin (B. subtilis) + 0.010648 Isoheptadecanoylcardiolipin (B. subtilis) + 0.010648 Anteisoheptadecanoylcardiolipin (B. subtilis) + Protein biosynthesis + DNA replication + RNA transcription => 40 ADP + 39.9969 Phosphate + 0.484601 PPi + 40 H+ + 0.00309647 Dimethylbenzimidazole + 0.00309647 Cobinamide + Biomass + 0.00309647 apo-ACP + 0.0250106 Peptidoglycan polymer (n-1 subunits)